Generated from BioCyc Pathway/Genome Database (SMRUCC/GCModeller): peptidoglycan biosynthesis III (mycobacteria)
Organism: an organism or community that the file does not name
5 reactions and 1 gene.

1. RXN-11028, EC 2.7.8.-
   UDP-N-acetyl-alpha-D-muramoyl-L-alanyl-gamma-D-glutamyl-meso-2,6-diaminopimeloyl-D-alanyl-D-alanine + trans,octacis-decaprenyl phosphate -> decaprenyl-diphospho-N-acetylmuramoyl-pentapeptide + UMP  (CCO-CYTOSOL)

2. RXN-11029, EC 2.4.1.227
   decaprenyl-diphospho-N-acetylmuramoyl-pentapeptide + UDP-N-acetyl-alpha-D-glucosamine -> H+ + decaprenyl-pyrophosphoryl-(N-acetylglucosamine)-N-acetylmuramyl-(pentapeptide) + UDP  (CCO-CYTOSOL)
   Genes: XC_3510

3. RXN-11301, EC 2.4.1.-
   2 decaprenyl-pyrophosphoryl-(N-acetylglucosamine)-N-acetylmuramyl-(pentapeptide) -> H+ + a peptidoglycan dimer (mycobacteria) + omega, mono-trans,octa-cis-decaprenyl diphosphate  (CCO-CYTOSOL)

4. RXN-11030
   2 a peptidoglycan dimer (mycobacteria) + 4 H2O -> H+ + a peptidoglycan with L,D cross-links (mycobacteria) + omega, mono-trans,octa-cis-decaprenyl diphosphate + 4 D-alanine  (CCO-CYTOSOL)

5. RXN-11031
   2 a peptidoglycan dimer (mycobacteria) + 4 H2O -> H+ + a peptidoglycan with D,D cross-links (mycobacteria) + 4 D-alanine + omega, mono-trans,octa-cis-decaprenyl diphosphate  (CCO-CYTOSOL)